Pantothenate and CoA biosynthesis in Clostridium botulinum A2 str. Kyoto
Subsystem of 536232.3 (emmamglass/PATHGENN), a genome-scale metabolic model of Clostridium botulinum A2 str. Kyoto. It holds 11 reactions and 11 genes.
The model file names no subsystems; reactions are grouped by the subsystem or pathway that their identifiers have in BiGG, VMH, KEGG or MetaCyc, so a group may be only a fragment of its pathway.
The model names genes by KEGG entries, such as cby:CLM_1321. These are probably homologs, not this organism's own genes.

reaction | equation | compartment | EC | gene rule | PMID
rxn37906_c: (R)-Pantoate:NADP+ 2-oxidoreductase | Pantoate + NADP <-> NADPH + H+ + 2-Dehydropantoate | cytosol | 1.1.1.169 | cby:CLM_1321 or sdz:Asd1617_00381 | -
rxn30578_c: 3-CH3-2-OXOBUTANOATE-OH-CH3-XFER-RXN | 3-Methyl-2-oxobutanoate + H2O + 5-10-Methylenetetrahydrofolate <-> 2-Dehydropantoate + Tetrahydrofolate | cytosol | 2.1.2.11 | cbo:CBO0425 | -
rxn02128_c: ATP:pantothenate 4'-phosphotransferase | Pantetheine + ATP <-> Phosphopantetheine + ADP + H+ | cytosol | 2.7.1.33, 2.7.1.34 | cbo:CBO3522 | -
rxn32643_c: Pantetheine-Phosphate Adenylyltransferase | Phosphopantetheine + ATP -> Dephospho-CoA + PPi | cytosol | 2.7.7.3 | cbo:CBO2494 | -
rxn33067_c: Dephospho-Coa Kinase | ATP + Dephospho-CoA -> ADP + CoA + H+ | cytosol | 2.7.1.24 | cby:CLM_3410 | -
rxn12510_c: ATP:pantothenate 4'-phosphotransferase | PAN + ATP <-> 4-phosphopantothenate + ADP + H+ | cytosol | 2.7.1.33 | cbo:CBO3522 | -
rxn09177_c: (R)-4'-Phosphopantothenate:L-Cysteine Ligase | 4-phosphopantothenate + CTP + L-Cysteine -> PPi + CMP + 2 H+ + (R)-4'-Phosphopantothenoyl-L-cysteine | cytosol | 6.3.2.5 | cby:CLM_2812 | -
rxn03047_c: ATP:pantothenate 4'-phosphotransferase | N-Pantothenoylcysteine + ATP <-> (R)-4'-Phosphopantothenoyl-L-cysteine + ADP + H+ | cytosol | 2.7.1.33 | cbo:CBO3522 | -
rxn02341_c: N-[(R)-4'-Phosphopantothenoyl]-L-cysteine carboxy-lyase | (R)-4'-Phosphopantothenoyl-L-cysteine + H+ -> CO2 + Phosphopantetheine | cytosol | 4.1.1.36 | cby:CLM_2812 | -
rxn32553_c: 2,3-Dihydroxy-3-methylbutanoate hydro-lyase | 2,3-Dihydroxy-isovalerate -> H2O + 3-Methyl-2-oxobutanoate | cytosol | 4.2.1.9 | cby:CLM_0349 | -
rxn06023_c: CoA:apo-[acyl-carrier-protein] pantetheinephosphotransferase | apo-ACP + CoA <-> Adenosine 3-5-bisphosphate + ACP | cytosol | 2.7.8.-, 2.7.8.7 | cby:CLM_2899 or cby:CLM_0365 or cby:CLM_3863 | -